Peptidoglycan biosynthesis in Bacteroides stercoris
Subsystem of 46506.2062 (emmamglass/Bacterial_Pathogens_GENRE_Database), a genome-scale metabolic model of Bacteroides stercoris. It holds 8 reactions and 16 genes.
The model file names no subsystems; reactions are grouped by the subsystem or pathway that their identifiers have in BiGG, VMH, KEGG or MetaCyc, so a group may be only a fragment of its pathway.
The model names genes by KEGG entries, such as ppol:X809_11860. These are probably homologs, not this organism's own genes.

1. Undecaprenyl-diphosphate phosphohydrolase, EC 3.6.1.27
   Bactoprenyl diphosphate + H2O → Undecaprenylphosphate + Phosphate + 2 H+  (cytosol)
   Genes: ppol:X809_11860 or bun:Bun01g_19530 or boa:Bovatus_03295

2. Udpmurac(Oyl-L-Ala-D-Gamma-Glu-L-Lys-D-Ala-D-Ala):Undecaprenyl-Phosphate Phospho-N-Acetylmuramoyl-Pentapeptide-Transferase, EC 2.7.8.13
   UDPMurAc(oyl-L-Ala-D-gamma-Glu-L-Lys-D-Ala-D-Ala) + Undecaprenylphosphate ⇌ MurAc(oyl-L-Ala-D-gamma-Glu-L-Lys-D-Ala-D-Ala)-diphospho- undecaprenol + UMP  (cytosol)
   Genes: bun:Bun01g_04450

3. Udp-N-Acetylmuramoyl-L-Alanyl-Gamma-D-Glutamyl-Meso-2,6-Diaminopimeloyl-D-Alanyl-D-Alanine:Undecaprenyl-Phosphate Phospho-N-Acetylmuramoyl-Pentapeptide-Transferase, EC 2.7.8.13
   UDP-N-acetylmuramoyl-L-alanyl-D-glutamyl-6-carboxy-L-lysyl-D-alanyl- D-alanine + Undecaprenylphosphate ⇌ UMP + Undecaprenyl-diphospho-N-acetylmuramoyl-L-alanyl-D-glutamyl-meso-2-6-diaminopimeloyl-D-alanyl-D-alanine  (cytosol)
   Genes: bun:Bun01g_04450

4. Udp-N-Acetyl-D-Glucosamine:Undecaprenyl-Diphospho-N-Acetylmuramoyl-L-Alanyl-Gamma-D-Glutamyl-Meso-2,6-Diaminopimeloyl-D-Alanyl-D-Alanine 4-Beta-N-Acetylglucosaminlytransferase, EC 2.4.1.227
   Undecaprenyl-diphospho-N-acetylmuramoyl-L-alanyl-D-glutamyl-meso-2-6-diaminopimeloyl-D-alanyl-D-alanine + UDP-N-acetylglucosamine ⇌ Undecaprenyl-diphospho-N-acetylmuramoyl--N-acetylglucosamine-L-ala-D-glu-meso-2-6-diaminopimeloyl-D-ala-D-ala + UDP  (cytosol)
   Genes: bun:Bun01g_04480 or lxy:O159_16300

5. Udp-N-Acetyl-D-Glucosamine:N-Acetyl-Alpha-D-Muramyl(Oyl-L-Ala-Gamma-D-Glu-L-Lys-D-Ala-D-Ala)-Diphosphoundecaprenol 4-Beta-N-Acetylglucosaminlytransferase, EC 2.4.1.227
   MurAc(oyl-L-Ala-D-gamma-Glu-L-Lys-D-Ala-D-Ala)-diphospho- undecaprenol + UDP-N-acetylglucosamine ⇌ Undecaprenyl-diphospho-N-acetylmuramoyl-(N-acetylglucosamine)-L-alanyl-gamma-D-glutamyl-L-lysyl-D-alanyl-D-alanine + UDP  (cytosol)
   Genes: bun:Bun01g_04480 or lxy:O159_16300

6. L-alanyl-tRNA:undecaprenyl-diphospho-N-acetylmuramoyl-(N-acetylglucosamine)-L-alanyl-gamma-D-glutamyl-L-lysyl-D-alanyl-D-alanine N6-alanyltransferase, EC 2.3.2.10
   Undecaprenyl-diphospho-N-acetylmuramoyl-(N-acetylglucosamine)-L-alanyl-gamma-D-glutamyl-L-lysyl-D-alanyl-D-alanine + L-Alanyl-tRNA ⇌ Undecaprenyl-diphospho-N-acetylmuramoyl-(N-acetylglucosamine)-L-alanyl-gamma-D-glutamyl-L-lysyl-(L-alanyl)-D-alanyl-D-alanine + H+ + tRNA(Ala)  (cytosol)
   Genes: mhor:MSHOH_0633

7. [Poly-N-Acetyl-D-Glucosaminyl-(1->4)-(N-Acetyl-D-Muramoylpentapeptide)]-Diphosphoundecaprenol:[N-Acetyl-D-Glucosaminyl-(1->4)-N-Acetyl-D-Muramoylpentapeptide]-Diphosphoundecaprenol Polysaccharidetransferase, EC 2.4.1.129
   Bactoprenyl diphosphate → Undecaprenyl-diphospho-N-acetylmuramoyl--N-acetylglucosamine-L-ala-D-glu-meso-2-6-diaminopimeloyl-D-ala-D-ala  (cytosol)
   Genes: ppc:HMPREF9154_2734 or puf:UFO1_2382 or gma:AciX8_3921 or dku:Desku_1321 or gln:F1C58_00095

8. Udp-N-Acetylmuramoyl-L-Alanyl-D-Glutamyl-L-Lysine:Alanyl-D-Alanine Ligase (Adp-Forming), EC 6.3.2.10
   UDP-N-acetylmuramoyl-L-alanyl-D-glutamyl-L-lysine + ATP + Ala-Ala ⇌ UDP-N-acetylmuramoyl-L-alanyl-D-glutamyl-L-lysyl-D-alanyl-D-alanine + ADP + Phosphate + H+  (cytosol)
   Genes: hmo:HM1_1592 or bhf:C3V43_11010 or net:Neut_0908 or mmc:Mmcs_4665

Genes: ppol:X809_11860, bun:Bun01g_19530, boa:Bovatus_03295, bun:Bun01g_04480, lxy:O159_16300, ppc:HMPREF9154_2734, puf:UFO1_2382, gma:AciX8_3921, dku:Desku_1321, gln:F1C58_00095, bun:Bun01g_04450, hmo:HM1_1592, bhf:C3V43_11010, net:Neut_0908, mmc:Mmcs_4665, mhor:MSHOH_0633